Intracellular source/sink in an organism or community that the file does not name
Subsystem of C_reinhardtii_iCre1355_auto (ankueken/network_reduction_by_balanced_complexes), a genome-scale metabolic model of an organism or community that the file does not name. It holds 1 reaction.
The model file names no subsystems; reactions are grouped by the subsystem or pathway that their identifiers have in BiGG, VMH, KEGG or MetaCyc, so a group may be only a fragment of its pathway.

Boundary reactions, cytosol, leaves the system: Sodium.